A KEGG organism pathway
Organism: Streptococcus thermophilus LMG 18311 (Prokaryotes > Bacteria > Bacilli > Streptococcus)
Projected from a reference pathway through KEGG orthologs, so not all of it need apply to this organism.

Reaction sequence 1
1. GTP => Formamidopyrimidine nucleoside triphosphate. GTP + H2O <=> Formamidopyrimidine nucleoside triphosphate (R00428, EC 3.5.4.16). Catalysed by GTP cyclohydrolase IA: folE (stu1544).
2. Formamidopyrimidine nucleoside triphosphate => 2,5-Diaminopyrimidine nucleoside triphosphate. Formamidopyrimidine nucleoside triphosphate + H2O <=> 2,5-Diaminopyrimidine nucleoside triphosphate + Formate (R05046, EC 3.5.4.16). Catalysed by GTP cyclohydrolase IA: folE.
3. 2,5-Diaminopyrimidine nucleoside triphosphate <=> 2,5-Diamino-6-(5'-triphosphoryl-3',4'-trihydroxy-2'-oxopentyl)-amino-4-oxopyrimidine (R05048, EC 3.5.4.16). Catalysed by GTP cyclohydrolase IA: folE.
4. 2,5-Diamino-6-(5'-triphosphoryl-3',4'-trihydroxy-2'-oxopentyl)-amino-4-oxopyrimidine => 7,8-Dihydroneopterin 3'-triphosphate. 7,8-Dihydroneopterin 3'-triphosphate + H2O <=> 2,5-Diamino-6-(5'-triphosphoryl-3',4'-trihydroxy-2'-oxopentyl)-amino-4-oxopyrimidine (R04639, EC 3.5.4.16). Catalysed by GTP cyclohydrolase IA: folE.
5. 7,8-Dihydroneopterin 3'-triphosphate => 6-Carboxy-5,6,7,8-tetrahydropterin. 7,8-Dihydroneopterin 3'-triphosphate + H2O <=> 6-Carboxy-5,6,7,8-tetrahydropterin + Acetaldehyde + Triphosphate (R09959, EC 4.1.2.50). Catalysed by 6-pyruvoyltetrahydropterin/6-carboxytetrahydropterin synthase: ptpS (stu0826).
6. 6-Carboxy-5,6,7,8-tetrahydropterin => 7-Carboxy-7-carbaguanine. 6-Carboxy-5,6,7,8-tetrahydropterin <=> 7-Carboxy-7-carbaguanine + Ammonia (R10002, EC 4.3.99.3). Catalysed by 7-carboxy-7-deazaguanine synthase: stu0827.
7. 7-Carboxy-7-carbaguanine => 7-Cyano-7-carbaguanine. 2 ATP + Ammonia + 7-Carboxy-7-carbaguanine <=> 2 AMP + 2 Diphosphate + 7-Cyano-7-carbaguanine (R09978, EC 6.3.4.20). Catalysed by 7-cyano-7-deazaguanine synthase: stu0825.
8. 7-Cyano-7-carbaguanine => 7-Aminomethyl-7-carbaguanine. 7-Aminomethyl-7-carbaguanine + 2 NADP+ <=> 7-Cyano-7-carbaguanine + 2 NADPH + 2 H+ (R07605, EC 1.7.1.13). Catalysed by 7-cyano-7-deazaguanine reductase: stu0828.

Reaction sequence 2 (genes listed for only part of it)
1. GTP => Formamidopyrimidine nucleoside triphosphate. Reaction R00428 (folE), as in step 1 of reaction sequence 1.
2. Formamidopyrimidine nucleoside triphosphate => 2,5-Diaminopyrimidine nucleoside triphosphate. Reaction R05046 (folE), as in step 2 of reaction sequence 1.
3. 2,5-Diaminopyrimidine nucleoside triphosphate => 2,5-Diamino-6-(5'-triphosphoryl-3',4'-trihydroxy-2'-oxopentyl)-amino-4-oxopyrimidine. Reaction R05048 (folE), as in step 3 of reaction sequence 1.
4. 2,5-Diamino-6-(5'-triphosphoryl-3',4'-trihydroxy-2'-oxopentyl)-amino-4-oxopyrimidine => 7,8-Dihydroneopterin 3'-triphosphate. Reaction R04639 (folE), as in step 4 of reaction sequence 1.
5. 7,8-Dihydroneopterin 3'-triphosphate => Dihydroneopterin phosphate. Reaction R04638. No gene is listed for this step.
6. Dihydroneopterin phosphate => 7,8-Dihydroneopterin. Reaction R04621. No gene is listed for this step.
7. 7,8-Dihydroneopterin => 6-(Hydroxymethyl)-7,8-dihydropterin. 7,8-Dihydroneopterin <=> Glycolaldehyde + 6-(Hydroxymethyl)-7,8-dihydropterin (R03504, EC 4.1.2.25). Catalysed by 7,8-dihydroneopterin aldolase/epimerase/oxygenase: folQ (stu1541).
8. 6-(Hydroxymethyl)-7,8-dihydropterin => 6-Hydroxymethyl-7,8-dihydropterin diphosphate. ATP + 6-(Hydroxymethyl)-7,8-dihydropterin <=> AMP + 6-Hydroxymethyl-7,8-dihydropterin diphosphate (R03503, EC 2.7.6.3). Catalysed by 2-amino-4-hydroxy-6-hydroxymethyldihydropteridine diphosphokinase: folK (stu1540).
9. From the product of step 7: 6-(Hydroxymethyl)-7,8-dihydropterin => Dihydropteroate. 6-(Hydroxymethyl)-7,8-dihydropterin + 4-Aminobenzoate <=> Dihydropteroate + H2O (R03066, EC 2.5.1.15). Catalysed by dihydropteroate synthase: folP (stu1543).
10. From the product of step 8: 6-Hydroxymethyl-7,8-dihydropterin diphosphate => Dihydropteroate. 6-Hydroxymethyl-7,8-dihydropterin diphosphate + 4-Aminobenzoate <=> Diphosphate + Dihydropteroate (R03067, EC 2.5.1.15). Catalysed by dihydropteroate synthase: folP.
11. Dihydropteroate => Dihydrofolate. ATP + Dihydropteroate + L-Glutamate <=> ADP + Orthophosphate + Dihydrofolate (R02237, EC 6.3.2.12, 6.3.2.17). Catalysed by dihydrofolate synthase / folylpolyglutamate synthase: folC1 (stu0409), folC2 (stu1546).
12. Dihydrofolate <=> Tetrahydrofolate. Tetrahydrofolate + NAD+ <=> Dihydrofolate + NADH + H+ (R00936, EC 1.5.1.3). Catalysed by dihydrofolate reductase: folA (stu0579). Alternatively: Tetrahydrofolate + NADP+ <=> Dihydrofolate + NADPH + H+ (R00939, EC 1.5.1.3). Catalysed by dihydrofolate reductase: folA.

Further reactions
- 7,8-Dihydroneopterin 3'-triphosphate => 6-Pyruvoyltetrahydropterin. 7,8-Dihydroneopterin 3'-triphosphate <=> 6-Pyruvoyltetrahydropterin + Triphosphate (R04286, EC 4.2.3.12). Catalysed by 6-pyruvoyltetrahydropterin/6-carboxytetrahydropterin synthase: ptpS.
- 7,8-Dihydroneopterin => 7,8-Dihydroxanthopterin. 7,8-Dihydroneopterin + Oxygen <=> 7,8-Dihydroxanthopterin + Formate + Glycolaldehyde (R11037, EC 1.13.11.81). Catalysed by 7,8-dihydroneopterin aldolase/epimerase/oxygenase: folQ.
- 7,8-Dihydroneopterin <=> 7,8-Dihydromonapterin (R11073, EC 5.1.99.8). Catalysed by 7,8-dihydroneopterin aldolase/epimerase/oxygenase: folQ.
- Dihydrofolate <=> Folate. Dihydrofolate + NAD+ <=> Folate + NADH + H+ (R02235, EC 1.5.1.3). Catalysed by dihydrofolate reductase: folA.
- Folate => Tetrahydrofolate. Tetrahydrofolate + 2 NAD+ <=> Folate + 2 NADH + 2 H+ (R00937, EC 1.5.1.3). Catalysed by dihydrofolate reductase: folA.
- Tetrahydrofolate <=> THF-L-glutamate. ATP + Tetrahydrofolate + L-Glutamate <=> ADP + Orthophosphate + THF-L-glutamate (R00942, EC 6.3.2.17). Catalysed by dihydrofolate synthase / folylpolyglutamate synthase: folC1, folC2.
- Folate => Tetrahydrofolate. Tetrahydrofolate + 2 NADP+ <=> Folate + 2 NADPH + 2 H+ (R00940, EC 1.5.1.3). Catalysed by dihydrofolate reductase: folA.
- Dihydrofolate <=> Folate. Dihydrofolate + NADP+ <=> Folate + NADPH + H+ (R02236, EC 1.5.1.3). Catalysed by dihydrofolate reductase: folA.
- 7,8-Dihydrobiopterin => Tetrahydrobiopterin. Tetrahydrobiopterin + NADP+ <=> 7,8-Dihydrobiopterin + NADPH + H+ (R11765, EC 1.5.1.3). Catalysed by dihydrofolate reductase: folA.
- Chorismate => 4-Amino-4-deoxychorismate. Chorismate + L-Glutamine <=> 4-Amino-4-deoxychorismate + L-Glutamate (R01716, EC 2.6.1.85). Catalysed by para-aminobenzoate synthetase / 4-amino-4-deoxychorismate lyase: pabB (stu0771).
- 4-Amino-4-deoxychorismate => 4-Aminobenzoate. 4-Amino-4-deoxychorismate <=> 4-Aminobenzoate + Pyruvate (R05553, EC 4.1.3.38). Catalysed by para-aminobenzoate synthetase / 4-amino-4-deoxychorismate lyase: pabB.
- THF-polyglutamate <=> THF-polyglutamate. ATP + THF-polyglutamate(n) + L-Glutamate <=> ADP + Orthophosphate + THF-polyglutamate(n+1) (R04241, EC 6.3.2.17). Catalysed by dihydrofolate synthase / folylpolyglutamate synthase: folC1, folC2.

Name of this pathway: Folate biosynthesis - Streptococcus thermophilus LMG 18311
KEGG pathway stl00790
Class: Metabolism > Metabolism of cofactors and vitamins

Modules complete in this genome
- PreQ1 biosynthesis, GTP => 7-Aminomethyl-7-deazaguanine (M00988)
